One subsystem of filtered-Reactions.tbl (DriesClose/Validation-PaRMMoSaHN), a genome-scale metabolic model of an organism or community that the file does not name: 6 reactions and 4 genes.

- H2O + L-Glutamine => NH3 + L-Glutamate in the cytosol. L-Glutamine amidohydrolase (EC 3.5.1.38, 3.5.1.2), encoded by HFBJIN_07355 and HFBJIN_26040.
- ATP + L-Glutamate <=> ADP + L-Glutamyl 5-phosphate in the cytosol. ATP:L-glutamate 5-phosphotransferase (EC 2.7.2.11), encoded by HFBJIN_00170.
- H+ + NADPH + L-Glutamyl 5-phosphate => Phosphate + NADP + L-Glutamate5-semialdehyde in the cytosol. L-glutamate-5-semialdehyde:NADP+ 5-oxidoreductase (phosphorylating) (EC 1.2.1.41), encoded by HFBJIN_00175.
- Carbamoylphosphate + Ornithine => Phosphate + H+ + Citrulline in the cytosol. Carbamoyl-phosphate:L-ornithine carbamoyltransferase (EC 2.1.3.3), no gene assigned.
- H2O + D-Glutamine => NH3 + D-Glutamate in the cytosol. D-Glutamine amidohydrolase (EC 3.5.1.38, 3.5.1.2), encoded by HFBJIN_07355 and HFBJIN_26040.
- NADPH + L-Glutamyl 1-phosphate => Phosphate + NADP + L-Glutamate1-semialdehyde in the cytosol. (S)-4-Amino-5-oxopentanoate:NADP+ 5-oxidoreductase (EC 1.2.1.41), encoded by HFBJIN_00175.

Subsystem: L-citrulline biosynthesis